A KEGG organism pathway
Organism: Salmonella enterica subsp. enterica serovar Enteritidis EC20090193 (Prokaryotes > Bacteria > Enterobacteria > Salmonella) (part 2 of 2)
Genes are placed on KEGG's reference pathway by orthology. The organism may not use every step.

## Reaction sequence 11
Step 3: 2-Oxo-3-hydroxy-4-phosphobutanoate <=> O-Phospho-4-hydroxy-L-threonine. O-Phospho-4-hydroxy-L-threonine + 2-Oxoglutarate <=> 2-Oxo-3-hydroxy-4-phosphobutanoate + L-Glutamate (R05085, EC 2.6.1.52). Catalysed by phosphoserine aminotransferase: AU37_04560.
Step 4: O-Phospho-4-hydroxy-L-threonine => 2-Amino-3-oxo-4-phosphonooxybutyrate. O-Phospho-4-hydroxy-L-threonine + NAD+ <=> 2-Amino-3-oxo-4-phosphonooxybutyrate + NADH + H+ (R05681, EC 1.1.1.262). Catalysed by 4-hydroxythreonine-4-phosphate dehydrogenase: pdxA (AU37_00455).
Step 5: 2-Amino-3-oxo-4-phosphonooxybutyrate => 3-Amino-2-oxopropyl phosphate. 2-Amino-3-oxo-4-phosphonooxybutyrate <=> 3-Amino-2-oxopropyl phosphate + CO2 (R07406, EC 1.1.1.262). Catalysed by 4-hydroxythreonine-4-phosphate dehydrogenase: pdxA.
Step 6: 3-Amino-2-oxopropyl phosphate => Pyridoxine phosphate. 3-Amino-2-oxopropyl phosphate + 1-Deoxy-D-xylulose 5-phosphate <=> Pyridoxine phosphate + Orthophosphate + 2 H2O (R05838, EC 2.6.99.2). Catalysed by pyridoxine 5-phosphate synthase: AU37_12965.
Step 7: Pyridoxine phosphate => Pyridoxal phosphate. Pyridoxine phosphate + Oxygen <=> Hydrogen peroxide + Pyridoxal phosphate (R00278, EC 1.4.3.5). Catalysed by pyridoxamine 5'-phosphate oxidase: AU37_08280.

## Reaction sequence 12
Step 1: L-Glutamine => Carbamoyl phosphate. 2 ATP + L-Glutamine + HCO3- + H2O <=> 2 ADP + Orthophosphate + L-Glutamate + Carbamoyl phosphate (R00575, EC 6.3.5.5). Catalysed by carbamoyl-phosphate synthase large subunit: carB (AU37_00330); carbamoyl-phosphate synthase small subunit: AU37_00325.
Step 2: Carbamoyl phosphate => N-Carbamoyl-L-aspartate. Carbamoyl phosphate + L-Aspartate <=> Orthophosphate + N-Carbamoyl-L-aspartate (R01397, EC 2.1.3.2). Catalysed by aspartate carbamoyltransferase catalytic subunit: AU37_21745; aspartate carbamoyltransferase regulatory subunit: AU37_21740.
Step 3: N-Carbamoyl-L-aspartate => (S)-Dihydroorotate. (S)-Dihydroorotate + H2O <=> N-Carbamoyl-L-aspartate (R01993, EC 3.5.2.3). Catalysed by dihydroorotase: AU37_09760, AU37_21670.
Step 4: (S)-Dihydroorotate => Orotate. (S)-Dihydroorotate + Quinone <=> Orotate + Hydroquinone (R01868, EC 1.3.5.2). Catalysed by dihydroorotate dehydrogenase: AU37_04760.
Step 5: Orotate + 5-Phospho-alpha-D-ribose 1-diphosphate => Orotidine 5'-phosphate. Orotidine 5'-phosphate + Diphosphate <=> Orotate + 5-Phospho-alpha-D-ribose 1-diphosphate (R01870, EC 2.4.2.10). Catalysed by orotate phosphoribosyltransferase: pyrE (AU37_18345).
Step 6: Orotidine 5'-phosphate => UMP. Orotidine 5'-phosphate <=> UMP + CO2 (R00965, EC 4.1.1.23). Catalysed by orotidine-5'-phosphate decarboxylase: AU37_06825.

## Reaction sequence 13
Step 1: UMP <=> UDP. ATP + UMP <=> ADP + UDP (R00158, EC 2.7.4.22). Catalysed by uridylate kinase: AU37_01115.
Step 2: UDP <=> UTP. ATP + UDP <=> ADP + UTP (R00156, EC 2.7.4.6). Catalysed by nucleoside-diphosphate kinase: AU37_12710.
Step 3: UTP => CTP. ATP + UTP + Ammonia <=> ADP + Orthophosphate + CTP (R00571, EC 6.3.4.2). Catalysed by CTP synthase: pyrG (AU37_14190). Alternatively: ATP + UTP + L-Glutamine + H2O <=> ADP + Orthophosphate + CTP + L-Glutamate (R00573, EC 6.3.4.2). Catalysed by CTP synthase: pyrG.
Step 4: CTP <=> CDP. ATP + CDP <=> ADP + CTP (R00570, EC 2.7.4.6). Catalysed by nucleoside-diphosphate kinase: AU37_12710.

## Reaction sequence 14
Step 1: L-Aspartate => Iminoaspartate. L-Aspartate + Oxygen <=> Iminoaspartate + Hydrogen peroxide (R00481, EC 1.4.3.16). Catalysed by L-aspartate oxidase: AU37_13015.
Step 2: Iminoaspartate => Quinolinate. Quinolinate + 2 H2O + Orthophosphate <=> Iminoaspartate + Glycerone phosphate (R04292, EC 2.5.1.72). Catalysed by quinolinate synthase: AU37_03640.
Step 3: Quinolinate => Nicotinate D-ribonucleotide. Nicotinate D-ribonucleotide + Diphosphate + CO2 <=> Quinolinate + 5-Phospho-alpha-D-ribose 1-diphosphate (R03348, EC 2.4.2.19). Catalysed by nicotinate-nucleotide pyrophosphorylase (carboxylating): AU37_00735.
Step 4: Nicotinate D-ribonucleotide => Deamino-NAD+. ATP + Nicotinate D-ribonucleotide <=> Diphosphate + Deamino-NAD+ (R03005, EC 2.7.7.18). Catalysed by nicotinate-nucleotide adenylyltransferase: AU37_03140.
Step 5: Deamino-NAD+ => NAD+. ATP + Deamino-NAD+ + Ammonia <=> AMP + Diphosphate + NAD+ (R00189, EC 6.3.1.5). Catalysed by NAD+ synthase: nadE (AU37_08975).

## Reaction sequence 15
Step 1: L-Valine <=> 3-Methyl-2-oxobutanoic acid. L-Valine + 2-Oxoglutarate <=> 3-Methyl-2-oxobutanoic acid + L-Glutamate (R01214, EC 2.6.1.42). Catalysed by branched-chain amino acid aminotransferase: AU37_19140.
Step 2: 3-Methyl-2-oxobutanoic acid => 2-Dehydropantoate. 5,10-Methylenetetrahydrofolate + 3-Methyl-2-oxobutanoic acid + H2O <=> Tetrahydrofolate + 2-Dehydropantoate (R01226, EC 2.1.2.11). Catalysed by 3-methyl-2-oxobutanoate hydroxymethyltransferase: panB (AU37_00930).
Step 3: 2-Dehydropantoate => (R)-Pantoate. (R)-Pantoate + NADP+ <=> 2-Dehydropantoate + NADPH + H+ (R02472, EC 1.1.1.169). Catalysed by 2-dehydropantoate 2-reductase: AU37_02120, AU37_12940.
Step 4: New starting compound: L-Aspartate => beta-Alanine. L-Aspartate <=> beta-Alanine + CO2 (R00489, EC 4.1.1.11). Catalysed by aspartate 1-decarboxylase: AU37_00920.
Step 5: (R)-Pantoate + beta-Alanine => Pantothenate. ATP + (R)-Pantoate + beta-Alanine <=> AMP + Diphosphate + Pantothenate (R02473, EC 6.3.2.1). Catalysed by pantoate--beta-alanine ligase: panC (AU37_00925).

## Reaction sequence 16
Step 1: Pantothenate => D-4'-Phosphopantothenate. ATP + Pantothenate <=> ADP + D-4'-Phosphopantothenate (R03018, EC 2.7.1.33). Catalysed by type I pantothenate kinase: AU37_20340.
Step 2: D-4'-Phosphopantothenate => (R)-4'-Phosphopantothenoyl-L-cysteine. CTP + D-4'-Phosphopantothenate + L-Cysteine <=> CMP + Diphosphate + (R)-4'-Phosphopantothenoyl-L-cysteine (R04231, EC 6.3.2.5). Catalysed by phosphopantothenoylcysteine decarboxylase / phosphopantothenate---cysteine ligase: AU37_18330.
Step 3: (R)-4'-Phosphopantothenoyl-L-cysteine => Pantetheine 4'-phosphate. (R)-4'-Phosphopantothenoyl-L-cysteine <=> Pantetheine 4'-phosphate + CO2 (R03269, EC 4.1.1.36). Catalysed by phosphopantothenoylcysteine decarboxylase / phosphopantothenate---cysteine ligase: AU37_18330.
Step 4: Pantetheine 4'-phosphate => Dephospho-CoA. ATP + Pantetheine 4'-phosphate <=> Diphosphate + Dephospho-CoA (R03035, EC 2.7.7.3). Catalysed by pantetheine-phosphate adenylyltransferase: coaD (AU37_18305).
Step 5: Dephospho-CoA => CoA. ATP + Dephospho-CoA <=> ADP + CoA (R00130, EC 2.7.1.24). Catalysed by dephospho-CoA kinase: coaE (AU37_00710).

## Reaction sequence 17
Step 1: Pimeloyl-[acyl-carrier protein] => 8-Amino-7-oxononanoate. Pimeloyl-[acyl-carrier protein] + L-Alanine <=> 8-Amino-7-oxononanoate + Acyl-carrier protein + CO2 (R10124, EC 2.3.1.47). Catalysed by 8-amino-7-oxononanoate synthase: AU37_03835.
Step 2: New starting compound: Pimeloyl-CoA => 8-Amino-7-oxononanoate. Pimeloyl-CoA + L-Alanine <=> 8-Amino-7-oxononanoate + CoA + CO2 (R03210, EC 2.3.1.47). Catalysed by 8-amino-7-oxononanoate synthase: AU37_03835.
Step 3: 8-Amino-7-oxononanoate => 7,8-Diaminononanoate. S-Adenosyl-L-methionine + 8-Amino-7-oxononanoate <=> S-Adenosyl-4-methylthio-2-oxobutanoate + 7,8-Diaminononanoate (R03231, EC 2.6.1.62). Catalysed by adenosylmethionine---8-amino-7-oxononanoate aminotransferase: AU37_03825.
Step 4: 7,8-Diaminononanoate => Dethiobiotin. ATP + 7,8-Diaminononanoate + CO2 <=> ADP + Orthophosphate + Dethiobiotin (R03182, EC 6.3.3.3). Catalysed by dethiobiotin synthetase: bioD (AU37_03845), AU37_08065.
Step 5: Dethiobiotin => Biotin. Dethiobiotin + Sulfur donor + 2 S-Adenosyl-L-methionine + 2 e- + 2 H+ <=> Biotin + 2 L-Methionine + 2 5'-Deoxyadenosine (R01078, EC 2.8.1.6). Catalysed by biotin synthase: AU37_03830.

## Reaction sequence 18
Step 1: GTP => (8S)-3',8-Cyclo-7,8-dihydroguanosine 5'-triphosphate. GTP + S-Adenosyl-L-methionine + Reduced acceptor <=> (8S)-3',8-Cyclo-7,8-dihydroguanosine 5'-triphosphate + 5'-Deoxyadenosine + L-Methionine + Acceptor (R09394, EC 4.1.99.22). Catalysed by GTP 3',8-cyclase: moaA (AU37_03865).
Step 2: (8S)-3',8-Cyclo-7,8-dihydroguanosine 5'-triphosphate => Precursor Z. (8S)-3',8-Cyclo-7,8-dihydroguanosine 5'-triphosphate + H2O <=> Precursor Z + Diphosphate (R11372, EC 4.6.1.17). Catalysed by cyclic pyranopterin monophosphate synthase: moaC (AU37_03875).
Step 3: Precursor Z => Molybdopterin. Precursor Z + 2 Thiocarboxy-[sulfur-carrier protein] <=> Molybdopterin + 2 Sulfur-carrier protein (R09395, EC 2.8.1.12). Catalysed by molybdopterin synthase catalytic subunit: moaE (AU37_03885).
Step 4: Molybdopterin => Adenylated molybdopterin. ATP + Molybdopterin <=> Diphosphate + Adenylated molybdopterin (R09726, EC 2.7.7.75). Catalysed by molybdopterin adenylyltransferase: AU37_03870; molybdopterin adenylyltransferase: mogA (AU37_00030).
Step 5: Adenylated molybdopterin => Molybdoenzyme molybdenum cofactor. Adenylated molybdopterin + Molybdate <=> Molybdoenzyme molybdenum cofactor + AMP + H2O (R09735, EC 2.10.1.1). Catalysed by molybdopterin molybdotransferase: AU37_04095.

## Reaction sequence 19
Step 1: IMP => N6-(1,2-Dicarboxyethyl)-AMP. GTP + IMP + L-Aspartate <=> GDP + Orthophosphate + N6-(1,2-Dicarboxyethyl)-AMP (R01135, EC 6.3.4.4). Catalysed by adenylosuccinate synthase: AU37_21370.
Step 2: N6-(1,2-Dicarboxyethyl)-AMP => AMP. N6-(1,2-Dicarboxyethyl)-AMP <=> Fumarate + AMP (R01083, EC 4.3.2.2). Catalysed by adenylosuccinate lyase: AU37_09415.
Step 3: AMP => ADP. ATP + AMP <=> 2 ADP (R00127, EC 2.7.4.3). Catalysed by adenylate kinase: adk (AU37_02385).
Step 4: ADP => ATP. ATP + NDP <=> ADP + Nucleoside triphosphate (R00331, EC 2.7.4.6). Catalysed by nucleoside-diphosphate kinase: AU37_12710.

## Reaction sequence 20
Step 1: Octanoyl-[acp] => [Lipoyl-carrier protein E2]-N6-octanoyl-L-lysine. Octanoyl-[acp] + Lipoyl-carrier protein E2 <=> [Lipoyl-carrier protein E2]-N6-octanoyl-L-lysine + Acyl-carrier protein (R12427, EC 2.3.1.181). Catalysed by lipoyl(octanoyl) transferase: AU37_03085.
Step 2: [Lipoyl-carrier protein E2]-N6-octanoyl-L-lysine => Enzyme N6-(dihydrolipoyl)lysine. [Lipoyl-carrier protein E2]-N6-octanoyl-L-lysine + [Fe-S] cluster scaffold protein carrying a [4Fe-4S]2+ cluster + 2 S-Adenosyl-L-methionine + 2 Reduced [2Fe-2S] ferredoxin + 8 H+ <=> Enzyme N6-(dihydrolipoyl)lysine + [Fe-S] cluster scaffold protein + 2 Hydrogen sulfide + 4 Fe2+ + 2 L-Methionine + 2 5'-Deoxyadenosine + 2 Oxidized [2Fe-2S] ferredoxin (R12423, EC 2.8.1.8). Catalysed by lipoyl synthase: AU37_03075.
Step 3: From the substrate of step 1: Octanoyl-[acp] => [Glycine cleavage system H]-N6-octanoyl-L-lysine. Octanoyl-[acp] + Glycine cleavage system H <=> [Glycine cleavage system H]-N6-octanoyl-L-lysine + Acyl-carrier protein (R12428, EC 2.3.1.181). Catalysed by lipoyl(octanoyl) transferase: AU37_03085.
Step 4: [Glycine cleavage system H]-N6-octanoyl-L-lysine => Dihydrolipoylprotein. [Glycine cleavage system H]-N6-octanoyl-L-lysine + [Fe-S] cluster scaffold protein carrying a [4Fe-4S]2+ cluster + 2 S-Adenosyl-L-methionine + 2 Reduced [2Fe-2S] ferredoxin + 8 H+ <=> Dihydrolipoylprotein + [Fe-S] cluster scaffold protein + 2 Hydrogen sulfide + 4 Fe2+ + 2 L-Methionine + 2 5'-Deoxyadenosine + 2 Oxidized [2Fe-2S] ferredoxin (R12424, EC 2.8.1.8). Catalysed by lipoyl synthase: AU37_03075.

## Reaction sequence 21
Step 1: L-Glutamate => gamma-L-Glutamyl-L-cysteine. ATP + L-Glutamate + L-Cysteine <=> ADP + Orthophosphate + gamma-L-Glutamyl-L-cysteine (R00894, EC 6.3.2.2). Catalysed by glutamate---cysteine ligase: AU37_13520.
Step 2: gamma-L-Glutamyl-L-cysteine => Glutathione. ATP + gamma-L-Glutamyl-L-cysteine + Glycine <=> ADP + Orthophosphate + Glutathione (R00497, EC 6.3.2.3). Catalysed by glutathione synthase: AU37_14940.

## Reaction sequence 22
Step 1: Uroporphyrinogen III => Precorrin 2. Reaction R03194 (cysG, AU37_19300), as in step 6 of reaction sequence 8.
Step 2: Precorrin 2 => Sirohydrochlorin. Reaction R03947 (cysG), as in step 7 of reaction sequence 8.
Step 3: Sirohydrochlorin => Cobalt-sirohydrochlorin. Sirohydrochlorin + Cobalt ion <=> Cobalt-sirohydrochlorin + 2 H+ (R05807, EC 4.99.1.3). Catalysed by sirohydrochlorin cobaltochelatase: AU37_10220.
Step 4: Cobalt-sirohydrochlorin => Cobalt-factor III. Cobalt-sirohydrochlorin + S-Adenosyl-L-methionine <=> Cobalt-factor III + S-Adenosyl-L-homocysteine (R05808, EC 2.1.1.151). Catalysed by precorrin-2/cobalt-factor-2 C20-methyltransferase: AU37_10215.
Step 5: Cobalt-factor III => Cobalt-precorrin 4. S-Adenosyl-L-methionine + Cobalt-factor III + Reduced acceptor <=> S-Adenosyl-L-homocysteine + Cobalt-precorrin 4 + Acceptor (R11580, EC 2.1.1.272). Catalysed by precorrin-3B C17-methyltransferase / cobalt-factor III methyltransferase: cbiH (AU37_10230).
Step 6: Cobalt-precorrin 4 => Cobalt-precorrin 5A. Cobalt-precorrin 4 + S-Adenosyl-L-methionine <=> Cobalt-precorrin 5A + S-Adenosyl-L-homocysteine (R05810, EC 2.1.1.271). Catalysed by precorrin-4/cobalt-precorrin-4 C11-methyltransferase: cbiF (AU37_10240).
Step 7: Cobalt-precorrin 5A => Cobalt-precorrin 5B. Cobalt-precorrin 5A + H2O <=> Cobalt-precorrin 5B + Acetaldehyde (R07772, EC 3.7.1.12). Catalysed by cobalt-precorrin 5A hydrolase: AU37_10235.
Step 8: Cobalt-precorrin 5B => Cobalt-precorrin 6. Cobalt-precorrin 5B + S-Adenosyl-L-methionine <=> Cobalt-precorrin 6 + S-Adenosyl-L-homocysteine (R07773, EC 2.1.1.195). Catalysed by cobalt-precorrin-5B (C1)-methyltransferase: cbiD (AU37_10255).
Step 9: Cobalt-precorrin 6 => Cobalt-dihydro-precorrin 6. Cobalt-precorrin 6 + NADH + H+ <=> Cobalt-dihydro-precorrin 6 + NAD+ (R05812, EC 1.3.1.106). Catalysed by precorrin-6A/cobalt-precorrin-6A reductase: AU37_10225.
Step 10: Cobalt-dihydro-precorrin 6 => Cobalt-precorrin 7. Cobalt-dihydro-precorrin 6 + S-Adenosyl-L-methionine <=> Cobalt-precorrin 7 + S-Adenosyl-L-homocysteine + CO2 (R07774, EC 2.1.1.196). Catalysed by cobalt-precorrin-6B (C15)-methyltransferase: AU37_10245.
Step 11: Cobalt-precorrin 7 => Cobalt-precorrin 8. Cobalt-precorrin 7 + S-Adenosyl-L-methionine <=> Cobalt-precorrin 8 + S-Adenosyl-L-homocysteine (R07775, EC 2.1.1.289). Catalysed by cobalt-precorrin-7 (C5)-methyltransferase: AU37_10250.
Step 12: Cobalt-precorrin 8 <=> Cobyrinate (R05814, EC 5.4.99.60). Catalysed by precorrin-8X/cobalt-precorrin-8 methylmutase: cbiC (AU37_10260).
Step 13: Cobyrinate => Cob(II)yrinate a,c diamide. Cobyrinate + 2 L-Glutamine + 2 ATP + 2 H2O <=> Cob(II)yrinate a,c diamide + 2 L-Glutamate + 2 ADP + 2 Orthophosphate (R05815, EC 6.3.5.11). Catalysed by cobyrinic acid a,c-diamide synthase: AU37_10270.

## Reaction sequence 23 (genes listed for only part of it)
Step 1: Uroporphyrinogen III => Precorrin 2. Reaction R03194 (cysG, AU37_19300), as in step 6 of reaction sequence 8.
Step 2: Precorrin 2 => Precorrin 3A. S-Adenosyl-L-methionine + Precorrin 2 <=> S-Adenosyl-L-homocysteine + Precorrin 3A + H+ (R03948, EC 2.1.1.130). Catalysed by precorrin-2/cobalt-factor-2 C20-methyltransferase: AU37_10215.
Step 3: Precorrin 3A => Precorrin 3B. Reaction R05217. No gene is listed for this step.
Step 4: Precorrin 3B => Precorrin 4. S-Adenosyl-L-methionine + Precorrin 3B <=> S-Adenosyl-L-homocysteine + Precorrin 4 (R05180, EC 2.1.1.131). Catalysed by precorrin-3B C17-methyltransferase / cobalt-factor III methyltransferase: cbiH.
Step 5: Precorrin 4 => Precorrin 5. S-Adenosyl-L-methionine + Precorrin 4 <=> S-Adenosyl-L-homocysteine + Precorrin 5 (R05181, EC 2.1.1.133). Catalysed by precorrin-4/cobalt-precorrin-4 C11-methyltransferase: cbiF.
Step 6: Precorrin 5 => Precorrin 6X. Reaction R05219. No gene is listed for this step.
Step 7: Precorrin 6X => Precorrin 6Y. Precorrin 6Y + NADP+ <=> Precorrin 6X + NADPH + H+ (R05150, EC 1.3.1.54). Catalysed by precorrin-6A/cobalt-precorrin-6A reductase: AU37_10225.
Step 8: Precorrin 6Y => Precorrin 8X. Reaction R05149. No gene is listed for this step.
Step 9: Precorrin 8X <=> Hydrogenobyrinate (R05177, EC 5.4.99.61). Catalysed by precorrin-8X/cobalt-precorrin-8 methylmutase: cbiC.
Step 10: Hydrogenobyrinate => Hydrogenobyrinate a,c diamide. Hydrogenobyrinate + 2 L-Glutamine + 2 ATP + 2 H2O <=> Hydrogenobyrinate a,c diamide + 2 Orthophosphate + 2 L-Glutamate + 2 ADP (R05224, EC 6.3.5.9). Catalysed by cobyrinic acid a,c-diamide synthase: AU37_10270.
Step 11: Hydrogenobyrinate a,c diamide => Cob(II)yrinate a,c diamide. Reaction R05227. No gene is listed for this step.

## Reaction sequence 24 (genes listed for only part of it)
Step 1: Tetrahydrofolate => 5,10-Methylenetetrahydrofolate. 5,10-Methylenetetrahydrofolate + Glycine + H2O <=> Tetrahydrofolate + L-Serine (R00945, EC 2.1.2.1). Catalysed by glycine hydroxymethyltransferase: AU37_12855, glyA (AU37_20155).
Step 2: 5,10-Methylenetetrahydrofolate <=> 5,10-Methenyltetrahydrofolate. 5,10-Methylenetetrahydrofolate + NADP+ <=> 5,10-Methenyltetrahydrofolate + NADPH (R01220, EC 1.5.1.5). Catalysed by methylenetetrahydrofolate dehydrogenase (NADP+) / methenyltetrahydrofolate cyclohydrolase: AU37_02660.
Step 3: 5,10-Methenyltetrahydrofolate <=> 10-Formyltetrahydrofolate. 5,10-Methenyltetrahydrofolate + H2O <=> 10-Formyltetrahydrofolate + H+ (R01655, EC 3.5.4.9). Catalysed by methylenetetrahydrofolate dehydrogenase (NADP+) / methenyltetrahydrofolate cyclohydrolase: AU37_02660.
Step 4: 10-Formyltetrahydrofolate => Tetrahydrofolate. Reaction R00943. No gene is listed for this step.

## Further reactions
- Coproporphyrin III => Fe-coproporphyrin III. Fe-coproporphyrin III + 2 H+ <=> Coproporphyrin III + Fe2+ (R11329, EC 4.99.1.9). Catalysed by protoporphyrin/coproporphyrin ferrochelatase: AU37_02390.
- D-Fructose 6-phosphate => D-Mannose 6-phosphate. D-Mannose 6-phosphate <=> D-Fructose 6-phosphate (R00772, EC 5.3.1.8). Catalysed by mannose-6-phosphate isomerase: AU37_08185.
- D-Glucose 1-phosphate => UDP-glucose. UTP + D-Glucose 1-phosphate <=> Diphosphate + UDP-glucose (R00289, EC 2.7.7.9). Catalysed by UTP--glucose-1-phosphate uridylyltransferase: AU37_06600, AU37_10595.
- UDP-glucose => UDP-glucuronate. UDP-glucose + H2O + 2 NAD+ <=> UDP-glucuronate + 2 NADH + 2 H+ (R00286, EC 1.1.1.22). Catalysed by UDPglucose 6-dehydrogenase: AU37_10500.
- 8-Amino-7-(carboxyamino)nonanoate => Dethiobiotin. 8-Amino-7-(carboxyamino)nonanoate + ATP <=> Dethiobiotin + ADP + Orthophosphate (R12934, EC 6.3.3.3). Catalysed by dethiobiotin synthetase: bioD, AU37_08065.
- Chorismate => 4-Amino-4-deoxychorismate. Chorismate + L-Glutamine <=> 4-Amino-4-deoxychorismate + L-Glutamate (R01716, EC 2.6.1.85). Catalysed by para-aminobenzoate synthetase component II: AU37_17010; para-aminobenzoate synthetase component I: pabB (AU37_06230).
- 4-Amino-4-deoxychorismate => 4-Aminobenzoate. 4-Amino-4-deoxychorismate <=> 4-Aminobenzoate + Pyruvate (R05553, EC 4.1.3.38). Catalysed by 4-amino-4-deoxychorismate lyase: AU37_09585.
- Phylloquinone => Phylloquinol. Phylloquinone + NADH + H+ <=> Phylloquinol + NAD+ (R03816, EC 1.6.5.2). Catalysed by NAD(P)H dehydrogenase (quinone): AU37_05055; NAD(P)H dehydrogenase (quinone): AU37_21550.
- Heme => Heme O. Heme + H2O + trans,trans-Farnesyl diphosphate <=> Heme O + Diphosphate (R07411, EC 2.5.1.141). Catalysed by heme o synthase: AU37_02145.
- GTP => 7,8-Dihydroneopterin 3'-triphosphate. GTP + H2O <=> 7,8-Dihydroneopterin 3'-triphosphate + Formate (R00424, EC 3.5.4.16). Catalysed by GTP cyclohydrolase IA: folE.
- 7,8-Dihydroneopterin 3'-triphosphate => 6-Pyruvoyltetrahydropterin. 7,8-Dihydroneopterin 3'-triphosphate <=> 6-Pyruvoyltetrahydropterin + Triphosphate (R04286, EC 4.2.3.12). Catalysed by 6-pyruvoyltetrahydropterin/6-carboxytetrahydropterin synthase: AU37_14170.
- 4-Methyl-5-(2-phosphooxyethyl)thiazole + 4-Amino-5-hydroxymethyl-2-methylpyrimidine diphosphate => Thiamin monophosphate. 4-Amino-5-hydroxymethyl-2-methylpyrimidine diphosphate + 4-Methyl-5-(2-phosphooxyethyl)thiazole <=> Diphosphate + Thiamin monophosphate (R03223, EC 2.5.1.3). Catalysed by thiamine-phosphate pyrophosphorylase: AU37_20450.
- Menaquinone => Menaquinol. Menaquinone + H+ + NADH <=> Menaquinol + NAD+ (R02964, EC 1.6.5.2). Catalysed by NAD(P)H dehydrogenase (quinone): AU37_05055; NAD(P)H dehydrogenase (quinone): AU37_21550.
- NAD+ => NADP+. ATP + NAD+ <=> ADP + NADP+ (R00104, EC 2.7.1.23). Catalysed by NAD+ kinase: ppnK (AU37_13210).
- 6-Hydroxymethyl-7,8-dihydropterin diphosphate => N-[(7,8-Dihydropterin-6-yl)methyl]-4-(beta-D-ribofuranosyl)aniline 5'-phosphate. 6-Hydroxymethyl-7,8-dihydropterin diphosphate + 4-(beta-D-Ribofuranosyl)aniline 5'-phosphate <=> N-[(7,8-Dihydropterin-6-yl)methyl]-4-(beta-D-ribofuranosyl)aniline 5'-phosphate + Diphosphate (R10339, EC 2.5.1.105). Catalysed by 7,8-dihydropterin-6-yl-methyl-4-(beta-D-ribofuranosyl)aminobenzene 5'-phosphate synthase: AU37_14175.
- Dihydrofolate <=> Folate. Dihydrofolate + NAD+ <=> Folate + NADH + H+ (R02235, EC 1.5.1.3). Catalysed by dihydrofolate reductase: folA.
- Folate => Tetrahydrofolate. Tetrahydrofolate + 2 NAD+ <=> Folate + 2 NADH + 2 H+ (R00937, EC 1.5.1.3). Catalysed by dihydrofolate reductase: folA.
- Tetrahydrofolate <=> THF-L-glutamate. ATP + Tetrahydrofolate + L-Glutamate <=> ADP + Orthophosphate + THF-L-glutamate (R00942, EC 6.3.2.17). Catalysed by dihydrofolate synthase / folylpolyglutamate synthase: AU37_11890.
- Folate => Tetrahydrofolate. Tetrahydrofolate + 2 NADP+ <=> Folate + 2 NADPH + 2 H+ (R00940, EC 1.5.1.3). Catalysed by dihydrofolate reductase: folA.
- Dihydrofolate <=> Folate. Dihydrofolate + NADP+ <=> Folate + NADPH + H+ (R02236, EC 1.5.1.3). Catalysed by dihydrofolate reductase: folA.
- 4-Amino-5-hydroxymethyl-2-methylpyrimidine => 4-Amino-2-methyl-5-(phosphooxymethyl)pyrimidine. ATP + 4-Amino-5-hydroxymethyl-2-methylpyrimidine <=> ADP + 4-Amino-2-methyl-5-(phosphooxymethyl)pyrimidine (R03471, EC 2.7.1.49). Catalysed by hydroxymethylpyrimidine/phosphomethylpyrimidine kinase: AU37_10820.
- 5-(2-Hydroxyethyl)-4-methylthiazole => 4-Methyl-5-(2-phosphooxyethyl)thiazole. ATP + 5-(2-Hydroxyethyl)-4-methylthiazole <=> ADP + 4-Methyl-5-(2-phosphooxyethyl)thiazole (R04448, EC 2.7.1.50). Catalysed by hydroxyethylthiazole kinase: AU37_10825.
- Enzyme N6-(dihydrolipoyl)lysine <=> Enzyme N6-(lipoyl)lysine. Enzyme N6-(dihydrolipoyl)lysine + NAD+ <=> Enzyme N6-(lipoyl)lysine + NADH + H+ (R07618, EC 1.8.1.4). Catalysed by dihydrolipoyl dehydrogenase: AU37_00780.
- Pyridoxal <=> Pyridoxal phosphate. ATP + Pyridoxal <=> ADP + Pyridoxal phosphate (R00174, EC 2.7.1.35). Catalysed by pyridoxine kinase: AU37_08270, pdxK (AU37_12270).
- L-Methionine => S-Adenosyl-L-methionine. Orthophosphate + Diphosphate + S-Adenosyl-L-methionine <=> ATP + L-Methionine + H2O (R00177, EC 2.5.1.6). Catalysed by S-adenosylmethionine synthetase: AU37_14915.
- Nicotinamide => Nicotinate. Nicotinamide + H2O <=> Nicotinate + Ammonia (R01268, EC 3.5.1.19). Catalysed by nicotinamidase/pyrazinamidase: AU37_09060.
- Nicotinate => Nicotinate D-ribonucleotide. Nicotinate D-ribonucleotide + Diphosphate + ADP + Orthophosphate <=> Nicotinate + 5-Phospho-alpha-D-ribose 1-diphosphate + ATP + H2O + H+ (R01724, EC 6.3.4.21). Catalysed by nicotinate phosphoribosyltransferase: AU37_04695.
- Cob(I)alamin => Cobamide coenzyme. ATP + Cob(I)alamin <=> Triphosphate + Cobamide coenzyme (R01492, EC 2.5.1.154, 2.5.1.17). Catalysed by ethanolamine utilization cobalamin adenosyltransferase: AU37_12425; cob(I)alamin adenosyltransferase: AU37_06760.
- Pyridoxine <=> Pyridoxine phosphate. ATP + Pyridoxine <=> ADP + Pyridoxine phosphate (R01909, EC 2.7.1.35). Catalysed by pyridoxine kinase: AU37_08270, pdxK.
- L-Cysteine => [Enzyme]-S-sulfanylcysteine. [Enzyme]-cysteine + L-Cysteine <=> [Enzyme]-S-sulfanylcysteine + L-Alanine (R07460, EC 2.8.1.7). Catalysed by cysteine desulfurase: AU37_12795.
- Octanoic acid => [Lipoyl-carrier protein E2]-N6-octanoyl-L-lysine. ATP + Octanoic acid + Lipoyl-carrier protein E2 <=> [Lipoyl-carrier protein E2]-N6-octanoyl-L-lysine + AMP + Diphosphate (R12429, EC 6.3.1.20). Catalysed by lipoate---protein ligase: lplA (AU37_22380).
- 7,8-Dihydrobiopterin => Tetrahydrobiopterin. Tetrahydrobiopterin + NADP+ <=> 7,8-Dihydrobiopterin + NADPH + H+ (R11765, EC 1.5.1.3). Catalysed by dihydrofolate reductase: folA.
- THF-polyglutamate <=> THF-polyglutamate. ATP + THF-polyglutamate(n) + L-Glutamate <=> ADP + Orthophosphate + THF-polyglutamate(n+1) (R04241, EC 6.3.2.17). Catalysed by dihydrofolate synthase / folylpolyglutamate synthase: AU37_11890.

## Other genes on the map
- AU37_16025: hypothetical protein [K24843]

The pathway described above: Biosynthesis of cofactors - Salmonella enterica subsp. enterica serovar Enteritidis EC20090193
KEGG pathway seno01240

## Modules complete in this genome
- Riboflavin biosynthesis, plants and bacteria, GTP => riboflavin/FMN/FAD (M00125)
- Tetrahydrofolate biosynthesis, GTP => THF (M00126)
- Thiamine biosynthesis, prokaryotes, AIR (+ DXP/tyrosine) => TMP/TPP (M00127)
- Adenine ribonucleotide biosynthesis, IMP => ADP,ATP (M00049)
- De novo pyrimidine biosynthesis, glutamine (+ PRPP) => UMP (M00051)
- Pyrimidine ribonucleotide biosynthesis, UMP => UDP/UTP,CDP/CTP (M00052)
- NAD biosynthesis, aspartate => quinolinate => NAD (M00115)
- Menaquinone biosynthesis, chorismate (+ polyprenyl-PP) => menaquinol (M00116)
- Ubiquinone biosynthesis, prokaryotes, chorismate (+ polyprenyl-PP) => ubiquinol (M00117)
- Glutathione biosynthesis, glutamate => glutathione (M00118)
- Pantothenate biosynthesis, valine/L-aspartate => pantothenate (M00119)
- Coenzyme A biosynthesis, pantothenate => CoA (M00120)
- Heme biosynthesis, plants and bacteria, glutamate => heme (M00121)
- Cobalamin biosynthesis, cobyrinate a,c-diamide => cobalamin (M00122)
- Biotin biosynthesis, pimeloyl-ACP/CoA => biotin (M00123)
- Pyridoxal phosphate biosynthesis, erythrose-4P => pyridoxal-P (M00124)
- Pimeloyl-ACP biosynthesis, BioC-BioH pathway, malonyl-ACP => pimeloyl-ACP (M00572)
- Siroheme biosynthesis, glutamyl-tRNA => siroheme (M00846)
- Lipoic acid biosynthesis, plants and bacteria, octanoyl-ACP => dihydrolipoyl-E2/H (M00881)
- Molybdenum cofactor biosynthesis, GTP => molybdenum cofactor (M00880)
- Ubiquinone biosynthesis, O2-independent, prokaryotes, chorismate (+ polyprenyl-PP) => ubiquinol (M00989)
